One subsystem of BiGGr 562_58367, a genome-scale metabolic model of Escherichia coli (genome 562.58367): 268 reactions and 9 genes (part 2 of 2).
The model file names no subsystems; reactions are grouped by the subsystem or pathway that their identifiers have in BiGG, VMH, KEGG or MetaCyc, so a group may be only a fragment of its pathway.

135. N-Acetyl-D-glucosamine transport via diffusion (extracellular to periplasm)
   N-acetyl-D-glucosamine [extracellular space] ⇌ N-acetyl-D-glucosamine [periplasm]
   Genes: LNFEKHMA_03568 or LNFEKHMA_04304 or LNFEKHMA_00269 or LNFEKHMA_01120

136. L-methionine transport via diffusion (extracellular to periplasm)
   L-methionine [extracellular space] ⇌ L-methionine [periplasm]
   Genes: LNFEKHMA_03568 or LNFEKHMA_04304 or LNFEKHMA_00269 or LNFEKHMA_01120

137. mannitol transport via diffusion (extracellular to periplasm)
   D-mannitol [extracellular space] ⇌ D-mannitol [periplasm]
   Genes: LNFEKHMA_00269 or LNFEKHMA_01120 or LNFEKHMA_03568 or LNFEKHMA_04304

138. glucose 6-phosphate transport via diffusion (extracellular to periplasm)
   D-glucopyranose 6-phosphate(2-) [extracellular space] ⇌ D-glucopyranose 6-phosphate(2-) [periplasm]
   Genes: LNFEKHMA_03568 or LNFEKHMA_04304 or LNFEKHMA_00269 or LNFEKHMA_01120

139. sodium transport via diffusion (extracellular to periplasm)
   sodium(1+) [extracellular space] ⇌ sodium(1+) [periplasm]
   Genes: LNFEKHMA_03568 or LNFEKHMA_04304 or LNFEKHMA_00269 or LNFEKHMA_01120

140. molybdate transport via diffusion (extracellular to periplasm)
   molybdate [extracellular space] ⇌ molybdate [periplasm]
   Genes: LNFEKHMA_03568 or LNFEKHMA_04304 or LNFEKHMA_00269 or LNFEKHMA_01120

141. nickel transport via diffusion (extracellular to periplasm)
   nickel(2+) [extracellular space] ⇌ nickel(2+) [periplasm]
   Genes: LNFEKHMA_03568 or LNFEKHMA_04304 or LNFEKHMA_00269 or LNFEKHMA_01120

142. Nicotinic acid transport via diffusion (extracellular to periplasm)
   nicotinate [extracellular space] ⇌ nicotinate [periplasm]
   Genes: LNFEKHMA_03568 or LNFEKHMA_04304 or LNFEKHMA_00269 or LNFEKHMA_01120

143. ammonia transport via diffusion (extracellular to periplasm)
   ammonium [extracellular space] ⇌ ammonium [periplasm]
   Genes: LNFEKHMA_00269 or LNFEKHMA_01120 or LNFEKHMA_03568 or LNFEKHMA_04304

144. hydrogen peroxide transport via diffusion (external)
   hydrogen peroxide [extracellular space] ⇌ hydrogen peroxide [periplasm]
   Genes: LNFEKHMA_03568 or LNFEKHMA_04304 or LNFEKHMA_00269 or LNFEKHMA_01120

145. adenine transport via diffusion (extracellular to periplasm)
   adenine [extracellular space] ⇌ adenine [periplasm]
   Genes: LNFEKHMA_03568 or LNFEKHMA_04304 or LNFEKHMA_00269 or LNFEKHMA_01120

146. arsenite transport via diffusion (extracellular to periplasm)
   arsenite(3-) [extracellular space] ⇌ arsenite(3-) [periplasm]
   Genes: LNFEKHMA_03568 or LNFEKHMA_04304 or LNFEKHMA_00269 or LNFEKHMA_01120

147. agmatine transport via diffusion (extracellular to periplasm)
   agmatinium(2+) [extracellular space] ⇌ agmatinium(2+) [periplasm]
   Genes: LNFEKHMA_03568 or LNFEKHMA_04304 or LNFEKHMA_00269 or LNFEKHMA_01120

148. L-alanine transport via diffusion (extracellular to periplasm)
   L-alanine [extracellular space] ⇌ L-alanine [periplasm]
   Genes: LNFEKHMA_03568 or LNFEKHMA_00269 or LNFEKHMA_01120 or LNFEKHMA_04304

149. beta-alanine transport via diffusion (extracellular to periplasm)
   beta-alanine [extracellular space] ⇌ beta-alanine [periplasm]
   Genes: LNFEKHMA_03568 or LNFEKHMA_04304 or LNFEKHMA_00269 or LNFEKHMA_01120

150. D-Alanine transport via diffusion (extracellular to periplasm)
   D-alanine [extracellular space] ⇌ D-alanine [periplasm]
   Genes: LNFEKHMA_03568 or LNFEKHMA_04304 or LNFEKHMA_00269 or LNFEKHMA_01120

151. 2-O-alpha-mannosyl-D-glycerate transport via diffusion (extracellular to periplasm)
   2-(alpha-D-mannosyl)-D-glycerate [extracellular space] ⇌ 2-(alpha-D-mannosyl)-D-glycerate [periplasm]
   Genes: LNFEKHMA_03568 or LNFEKHMA_04304 or LNFEKHMA_00269 or LNFEKHMA_01120

152. AMP transport via diffusion (extracellular to periplasm)
   adenosine 5'-monophosphate(2-) [extracellular space] ⇌ adenosine 5'-monophosphate(2-) [periplasm]
   Genes: LNFEKHMA_01120 or LNFEKHMA_03568 or LNFEKHMA_04304 or LNFEKHMA_00269

153. D-fructuronate transport via diffusion (extracellular)
   D-fructofuranuronate [extracellular space] ⇌ D-fructofuranuronate [periplasm]
   Genes: LNFEKHMA_03568 or LNFEKHMA_04304 or LNFEKHMA_00269 or LNFEKHMA_01120

154. L-arabinose transport via diffusion (extracellular to periplasm)
   aldehydo-L-arabinose [extracellular space] ⇌ aldehydo-L-arabinose [periplasm]
   Genes: LNFEKHMA_03568 or LNFEKHMA_04304 or LNFEKHMA_00269 or LNFEKHMA_01120

155. L-arginine transport via diffusion (extracellular to periplasm)
   L-argininium(1+) [extracellular space] ⇌ L-argininium(1+) [periplasm]
   Genes: LNFEKHMA_03568 or LNFEKHMA_04304 or LNFEKHMA_00269 or LNFEKHMA_01120

156. L-ascorbate transport via diffusion (extracellular to periplasm)
   L-ascorbic acid [extracellular space] ⇌ L-ascorbic acid [periplasm]
   Genes: LNFEKHMA_03568 or LNFEKHMA_04304 or LNFEKHMA_00269 or LNFEKHMA_01120

157. D-glycerate transport via diffusion (extracellular to periplasm)
   D-glycerate [extracellular space] ⇌ D-glycerate [periplasm]
   Genes: LNFEKHMA_03568 or LNFEKHMA_04304 or LNFEKHMA_00269 or LNFEKHMA_01120

158. Butyrate transport via diffusion (extracellular to periplasm)
   butyrate [extracellular space] ⇌ butyrate [periplasm]
   Genes: LNFEKHMA_03568 or LNFEKHMA_04304 or LNFEKHMA_00269 or LNFEKHMA_01120

159. choline transport via diffusion (extracellular to periplasm)
   choline [extracellular space] ⇌ choline [periplasm]
   Genes: LNFEKHMA_03568 or LNFEKHMA_04304 or LNFEKHMA_00269 or LNFEKHMA_01120

160. S-methyl-L-methionine transport via diffusion (extracellular to periplasm)
   S-methyl-L-methionine [extracellular space] ⇌ S-methyl-L-methionine [periplasm]
   Genes: LNFEKHMA_03568 or LNFEKHMA_04304 or LNFEKHMA_00269 or LNFEKHMA_01120

161. iron (III) transport via diffusion (extracellular to periplasm)
   iron(3+) [extracellular space] ⇌ iron(3+) [periplasm]
   Genes: LNFEKHMA_03568 or LNFEKHMA_04304 or LNFEKHMA_00269 or LNFEKHMA_01120

162. magnesium (Mg+2) transport via diffusion (extracellular to periplasm)
   magnesium(2+) [extracellular space] ⇌ magnesium(2+) [periplasm]
   Genes: LNFEKHMA_03568 or LNFEKHMA_04304 or LNFEKHMA_00269 or LNFEKHMA_01120

163. zinc (Zn+2) transport via diffusion (extracellular to periplasm)
   zinc(2+) [extracellular space] ⇌ zinc(2+) [periplasm]
   Genes: LNFEKHMA_03568 or LNFEKHMA_04304 or LNFEKHMA_00269 or LNFEKHMA_01120

164. cadmium (Cd+2) transport via diffusion (extracellular to periplasm)
   cadmium(2+) [extracellular space] ⇌ cadmium(2+) [periplasm]
   Genes: LNFEKHMA_03568 or LNFEKHMA_04304 or LNFEKHMA_00269 or LNFEKHMA_01120

165. CO2 transport via diffusion (extracellular to periplasm)
   CO2 [extracellular space] ⇌ CO2 [periplasm]
   Genes: LNFEKHMA_03568 or LNFEKHMA_04304 or LNFEKHMA_00269 or LNFEKHMA_01120

166. L-carnitine transport via diffusion (extracellular to periplasm)
   (R)-carnitine [extracellular space] ⇌ (R)-carnitine [periplasm]
   Genes: LNFEKHMA_03568 or LNFEKHMA_04304 or LNFEKHMA_00269 or LNFEKHMA_01120

167. cobalt (Co+2) transport via diffusion (extracellular to periplasm)
   cobalt(2+) [extracellular space] ⇌ cobalt(2+) [periplasm]
   Genes: LNFEKHMA_03568 or LNFEKHMA_04304 or LNFEKHMA_00269 or LNFEKHMA_01120

168. deoxyinosine transport via diffusion (extracellular to periplasm)
   2'-deoxyinosine [extracellular space] ⇌ 2'-deoxyinosine [periplasm]
   Genes: LNFEKHMA_03568 or LNFEKHMA_04304 or LNFEKHMA_00269 or LNFEKHMA_01120

169. dIMP transport via diffusion (extracellular to periplasm)
   2'-deoxyinosine 5'-phosphate(2-) [extracellular space] ⇌ 2'-deoxyinosine 5'-phosphate(2-) [periplasm]
   Genes: LNFEKHMA_03568 or LNFEKHMA_04304 or LNFEKHMA_00269 or LNFEKHMA_01120

170. Dimethyl sulfide transport via diffusion (extracellular to periplasm)
   dimethyl sulfide [extracellular space] ⇌ dimethyl sulfide [periplasm]
   Genes: LNFEKHMA_03568 or LNFEKHMA_04304 or LNFEKHMA_00269 or LNFEKHMA_01120

171. cytosine transport via diffusion (extracellular to periplasm)
   cytosine [extracellular space] ⇌ cytosine [periplasm]
   Genes: LNFEKHMA_03568 or LNFEKHMA_04304 or LNFEKHMA_00269 or LNFEKHMA_01120

172. Cyanate transport via diffusion (extracellular to periplasm)
   cyanate [extracellular space] ⇌ cyanate [periplasm]
   Genes: LNFEKHMA_01120 or LNFEKHMA_03568 or LNFEKHMA_04304 or LNFEKHMA_00269

173. mercury (Hg+2) transport via diffusion (extracellular to periplasm)
   mercury(2+) [extracellular space] ⇌ mercury(2+) [periplasm]
   Genes: LNFEKHMA_03568 or LNFEKHMA_04304 or LNFEKHMA_00269 or LNFEKHMA_01120

174. xanthosine transport via diffusion (extracellular to periplasm)
   xanthosine [extracellular space] ⇌ xanthosine [periplasm]
   Genes: LNFEKHMA_03568 or LNFEKHMA_04304 or LNFEKHMA_00269 or LNFEKHMA_01120

175. L-cysteine transport via diffusion (extracellular to periplasm)
   L-cysteine zwitterion [extracellular space] ⇌ L-cysteine zwitterion [periplasm]
   Genes: LNFEKHMA_03568 or LNFEKHMA_04304 or LNFEKHMA_00269 or LNFEKHMA_01120

176. cytidine transport via diffusion (extracellular to periplasm)
   cytidine [extracellular space] ⇌ cytidine [periplasm]
   Genes: LNFEKHMA_03568 or LNFEKHMA_04304 or LNFEKHMA_00269 or LNFEKHMA_01120

177. Dihydroxyacetone transport via diffusion (extracellular to periplasm)
   dihydroxyacetone [extracellular space] ⇌ dihydroxyacetone [periplasm]
   Genes: LNFEKHMA_03568 or LNFEKHMA_04304 or LNFEKHMA_00269 or LNFEKHMA_01120

178. ethanol transport via diffusion (extracellular to periplasm)
   ethanol [extracellular space] ⇌ ethanol [periplasm]
   Genes: LNFEKHMA_03568 or LNFEKHMA_04304 or LNFEKHMA_00269 or LNFEKHMA_01120

179. Decanoate transport via diffusion (extracellular to periplasm)
   decanoate [extracellular space] ⇌ decanoate [periplasm]
   Genes: LNFEKHMA_03568 or LNFEKHMA_04304 or LNFEKHMA_00269 or LNFEKHMA_01120

180. acetoacetate transport via diffusion (extracellular to periplasm)
   acetoacetate [extracellular space] ⇌ acetoacetate [periplasm]
   Genes: LNFEKHMA_03568 or LNFEKHMA_04304 or LNFEKHMA_00269 or LNFEKHMA_01120

181. deoxyguanosine transport via diffusion (extracellular to periplasm)
   2'-deoxyguanosine [extracellular space] ⇌ 2'-deoxyguanosine [periplasm]
   Genes: LNFEKHMA_03568 or LNFEKHMA_04304 or LNFEKHMA_00269 or LNFEKHMA_01120

182. h2s transport via diffusion (extracellular to periplasm)
   hydrogen sulfide [extracellular space] ⇌ hydrogen sulfide [periplasm]
   Genes: LNFEKHMA_00269 or LNFEKHMA_01120 or LNFEKHMA_03568 or LNFEKHMA_04304

183. tyramine transport via diffusion (extracellular to periplasm)
   tyraminium [extracellular space] ⇌ tyraminium [periplasm]
   Genes: LNFEKHMA_03568 or LNFEKHMA_04304 or LNFEKHMA_00269 or LNFEKHMA_01120

184. CMP transport via diffusion (extracellular to periplasm)
   cytidine 5'-monophosphate(2-) [extracellular space] ⇌ cytidine 5'-monophosphate(2-) [periplasm]
   Genes: LNFEKHMA_03568 or LNFEKHMA_04304 or LNFEKHMA_00269 or LNFEKHMA_01120

185. dUMP transport via diffusion (extracellular to periplasm)
   dUMP(2-) [extracellular space] ⇌ dUMP(2-) [periplasm]
   Genes: LNFEKHMA_03568 or LNFEKHMA_04304 or LNFEKHMA_00269 or LNFEKHMA_01120

186. XMP transport via diffusion (extracellular to periplasm)
   5'-xanthylate(2-) [extracellular space] ⇌ 5'-xanthylate(2-) [periplasm]
   Genes: LNFEKHMA_03568 or LNFEKHMA_04304 or LNFEKHMA_00269 or LNFEKHMA_01120

187. formaldehyde transport via diffusion (extracellular to periplasm)
   formaldehyde [extracellular space] ⇌ formaldehyde [periplasm]
   Genes: LNFEKHMA_03568 or LNFEKHMA_04304 or LNFEKHMA_00269 or LNFEKHMA_01120

188. copper (Cu+2) transport via diffusion (extracellular to periplasm)
   copper(2+) [extracellular space] ⇌ copper(2+) [periplasm]
   Genes: LNFEKHMA_00269 or LNFEKHMA_01120 or LNFEKHMA_03568 or LNFEKHMA_04304

189. chloride (Cl-1) transport via diffusion (extracellular to periplasm)
   chloride [extracellular space] ⇌ chloride [periplasm]
   Genes: LNFEKHMA_03568 or LNFEKHMA_04304 or LNFEKHMA_00269 or LNFEKHMA_01120

190. D-cysteine transport via diffusion (extracellular to periplasm)
   D-cysteine zwitterion [extracellular space] ⇌ D-cysteine zwitterion [periplasm]
   Genes: LNFEKHMA_03568 or LNFEKHMA_04304 or LNFEKHMA_00269 or LNFEKHMA_01120

191. GMP transport via diffusion (extracellular to periplasm)
   guanosine 5'-monophosphate(2-) [extracellular space] ⇌ guanosine 5'-monophosphate(2-) [periplasm]
   Genes: LNFEKHMA_01120 or LNFEKHMA_03568 or LNFEKHMA_04304 or LNFEKHMA_00269

192. IMP transport via diffusion (extracellular to periplasm)
   IMP(2-) [extracellular space] ⇌ IMP(2-) [periplasm]
   Genes: LNFEKHMA_03568 or LNFEKHMA_04304 or LNFEKHMA_00269 or LNFEKHMA_01120

193. glycero-3-phospho-1-inositol transport via diffusion (extracellular to periplasm)
   1-(sn-glycero-3-O-phosphonato)-1D-myo-inositol [extracellular space] ⇌ 1-(sn-glycero-3-O-phosphonato)-1D-myo-inositol [periplasm]
   Genes: LNFEKHMA_03568 or LNFEKHMA_04304 or LNFEKHMA_00269 or LNFEKHMA_01120

194. glycerophoglycerol transport via diffusion (extracellular to periplasm)
   sn-glycero-3-phosphoglycerol(1-) [extracellular space] ⇌ sn-glycero-3-phosphoglycerol(1-) [periplasm]
   Genes: LNFEKHMA_03568 or LNFEKHMA_04304 or LNFEKHMA_00269 or LNFEKHMA_01120

195. glycero-3-phosphoethanolamine transport via diffusion (extracellular to periplasm)
   glycerophosphatidylethanolamine [extracellular space] ⇌ glycerophosphatidylethanolamine [periplasm]
   Genes: LNFEKHMA_04304 or LNFEKHMA_00269 or LNFEKHMA_01120 or LNFEKHMA_03568

196. glycero-3-phosphocholine transport via diffusion (extracellular to periplasm)
   choline alfoscerate [extracellular space] ⇌ choline alfoscerate [periplasm]
   Genes: LNFEKHMA_03568 or LNFEKHMA_04304 or LNFEKHMA_00269 or LNFEKHMA_01120

197. UMP transport via diffusion (extracellular to periplasm)
   uridine 5'-monophosphate(2-) [extracellular space] ⇌ uridine 5'-monophosphate(2-) [periplasm]
   Genes: LNFEKHMA_04304 or LNFEKHMA_00269 or LNFEKHMA_01120 or LNFEKHMA_03568

198. D-glucose 1-phosphate transport via diffusion
   D-glucopyranose 1-phosphate(2-) [extracellular space] ⇌ D-glucopyranose 1-phosphate(2-) [periplasm]
   Genes: LNFEKHMA_03568 or LNFEKHMA_04304 or LNFEKHMA_00269 or LNFEKHMA_01120

199. shikimate transport via diffusion (extracellular to periplasm)
   shikimate [extracellular space] ⇌ shikimate [periplasm]
   Genes: LNFEKHMA_03568 or LNFEKHMA_04304 or LNFEKHMA_00269 or LNFEKHMA_01120

200. Manganese (Mn+2) transport via diffusion (extracellular to periplasm)
   manganese(2+) [extracellular space] ⇌ manganese(2+) [periplasm]
   Genes: LNFEKHMA_03568 or LNFEKHMA_04304 or LNFEKHMA_00269 or LNFEKHMA_01120

201. D-galactose 1-phosphate transport via diffusion (extracellular to periplasm)
   alpha-D-galactose 1-phosphate(2-) [extracellular space] ⇌ alpha-D-galactose 1-phosphate(2-) [periplasm]
   Genes: LNFEKHMA_03568 or LNFEKHMA_04304 or LNFEKHMA_00269 or LNFEKHMA_01120

202. superoxide anion transport via diffusion (extracellular to periplasm)
   superoxide [extracellular space] ⇌ superoxide [periplasm]
   Genes: LNFEKHMA_00269 or LNFEKHMA_01120 or LNFEKHMA_03568 or LNFEKHMA_04304

203. L-homoserine transport via diffusion (extracellular to periplasm)
   L-homoserine [extracellular space] ⇌ L-homoserine [periplasm]
   Genes: LNFEKHMA_03568 or LNFEKHMA_04304 or LNFEKHMA_00269 or LNFEKHMA_01120

204. SO2 transport via diffusion (extracellular to periplasm)
   sulfur dioxide [extracellular space] ⇌ sulfur dioxide [periplasm]
   Genes: LNFEKHMA_03568 or LNFEKHMA_04304 or LNFEKHMA_00269 or LNFEKHMA_01120

205. dAMP transport via diffusion (extracellular to periplasm)
   2'-deoxyadenosine 5'-monophosphate(2-) [extracellular space] ⇌ 2'-deoxyadenosine 5'-monophosphate(2-) [periplasm]
   Genes: LNFEKHMA_03568 or LNFEKHMA_04304 or LNFEKHMA_00269 or LNFEKHMA_01120

206. dCMP transport via diffusion (extracellular to periplasm)
   2'-deoxycytosine 5'-monophosphate(2-) [extracellular space] ⇌ 2'-deoxycytosine 5'-monophosphate(2-) [periplasm]
   Genes: LNFEKHMA_03568 or LNFEKHMA_04304 or LNFEKHMA_00269 or LNFEKHMA_01120

207. dGMP transport via diffusion (extracellular to periplasm)
   2'-deoxyguanosine 5'-monophosphate(2-) [extracellular space] ⇌ 2'-deoxyguanosine 5'-monophosphate(2-) [periplasm]
   Genes: LNFEKHMA_03568 or LNFEKHMA_04304 or LNFEKHMA_00269 or LNFEKHMA_01120

208. dTMP transport via diffusion (extracellular to periplasm)
   dTMP(2-) [extracellular space] ⇌ dTMP(2-) [periplasm]
   Genes: LNFEKHMA_03568 or LNFEKHMA_04304 or LNFEKHMA_00269 or LNFEKHMA_01120

209. O-Acetyl-L-serine transport via diffusion (extracellular to periplasm)
   O-acetyl-L-serine [extracellular space] ⇌ O-acetyl-L-serine [periplasm]
   Genes: LNFEKHMA_00269 or LNFEKHMA_01120 or LNFEKHMA_03568 or LNFEKHMA_04304

210. D-alanyl-D-alanine (DalaDala) transport via diffusion (extracellular to periplasm)
   D-alanyl-D-alanine zwitterion [extracellular space] ⇌ D-alanyl-D-alanine zwitterion [periplasm]
   Genes: LNFEKHMA_03568 or LNFEKHMA_04304 or LNFEKHMA_00269 or LNFEKHMA_01120

211. Malate transport via diffusion (extracellular to periplasm)
   (S)-malate(2-) [extracellular space] ⇌ (S)-malate(2-) [periplasm]
   Genes: LNFEKHMA_03568 or LNFEKHMA_04304 or LNFEKHMA_00269 or LNFEKHMA_01120

212. nitrate transport via diffusion (extracellular to periplasm)
   nitrate [extracellular space] ⇌ nitrate [periplasm]
   Genes: LNFEKHMA_00269 or LNFEKHMA_03568 or LNFEKHMA_04304 or LNFEKHMA_01120

213. ribose transport via diffusion (extracellular to periplasm)
   D-ribofuranose [extracellular space] ⇌ D-ribofuranose [periplasm]
   Genes: LNFEKHMA_03568 or LNFEKHMA_04304 or LNFEKHMA_00269 or LNFEKHMA_01120

214. Thiamine transport via diffusion (extracellular to periplasm)
   thiamine(1+) [extracellular space] ⇌ thiamine(1+) [periplasm]
   Genes: LNFEKHMA_03568 or LNFEKHMA_04304 or LNFEKHMA_00269 or LNFEKHMA_01120

215. L-xylulose transport via diffusion (extracellular to periplasm)
   L-xylulose [extracellular space] ⇌ L-xylulose [periplasm]
   Genes: LNFEKHMA_03568 or LNFEKHMA_04304 or LNFEKHMA_00269 or LNFEKHMA_01120

216. Allose transport via diffusion (extracellular to periplasm)
   aldehydo-D-allose [extracellular space] ⇌ aldehydo-D-allose [periplasm]
   Genes: LNFEKHMA_04304 or LNFEKHMA_03568 or LNFEKHMA_00269 or LNFEKHMA_01120

217. dihydroxyphenylacetaldehyde transport via diffusion (extracellular to periplasm)
   3,4-dihydroxyphenylacetaldehyde [extracellular space] ⇌ 3,4-dihydroxyphenylacetaldehyde [periplasm]
   Genes: LNFEKHMA_03568 or LNFEKHMA_04304 or LNFEKHMA_00269 or LNFEKHMA_01120

218. L-proline transport via diffusion (extracellular to periplasm)
   L-proline [extracellular space] ⇌ L-proline [periplasm]
   Genes: LNFEKHMA_00269 or LNFEKHMA_01120 or LNFEKHMA_03568 or LNFEKHMA_04304

219. guanosine transport via diffusion (extracellular to periplasm)
   guanosine [extracellular space] ⇌ guanosine [periplasm]
   Genes: LNFEKHMA_03568 or LNFEKHMA_04304 or LNFEKHMA_00269 or LNFEKHMA_01120

220. D-sorbitol transport via diffusion (extracellular to periplasm)
   D-glucitol [extracellular space] ⇌ D-glucitol [periplasm]
   Genes: LNFEKHMA_03568 or LNFEKHMA_04304 or LNFEKHMA_00269 or LNFEKHMA_01120

221. formate transport via diffusion (extracellular to periplasm)
   formate [extracellular space] ⇌ formate [periplasm]
   Genes: LNFEKHMA_03568 or LNFEKHMA_04304 or LNFEKHMA_00269 or LNFEKHMA_01120

222. alpha-ketoglutarate transport via diffusion (extracellular to periplasm)
   2-oxoglutarate(2-) [extracellular space] ⇌ 2-oxoglutarate(2-) [periplasm]
   Genes: LNFEKHMA_03568 or LNFEKHMA_04304 or LNFEKHMA_00269 or LNFEKHMA_01120

223. allantoin transport via diffusion (extracellular to periplasm)
   1-(5-hydroxy-2-oxo-2,3-dihydroimidazol-4-yl)urea [extracellular space] ⇌ 1-(5-hydroxy-2-oxo-2,3-dihydroimidazol-4-yl)urea [periplasm]
   Genes: LNFEKHMA_03568 or LNFEKHMA_04304 or LNFEKHMA_00269 or LNFEKHMA_01120

224. L-asparagine transport via diffusion (extracellular to periplasm)
   L-asparagine [extracellular space] ⇌ L-asparagine [periplasm]
   Genes: LNFEKHMA_03568 or LNFEKHMA_04304 or LNFEKHMA_00269 or LNFEKHMA_01120

225. propanal transport via diffusion (extracellular to periplasm)
   propanal [extracellular space] ⇌ propanal [periplasm]
   Genes: LNFEKHMA_03568 or LNFEKHMA_04304 or LNFEKHMA_00269 or LNFEKHMA_01120

226. calcium (Ca+2) transport via diffusion (extracellular to periplasm), EC 3.6.3.8
   calcium(2+) [extracellular space] ⇌ calcium(2+) [periplasm]
   Genes: LNFEKHMA_03568 or LNFEKHMA_04304 or LNFEKHMA_00269 or LNFEKHMA_01120

227. copper (Cu+1) transport via diffusion (extracellular to periplasm)
   copper(1+) [extracellular space] ⇌ copper(1+) [periplasm]
   Genes: LNFEKHMA_03568 or LNFEKHMA_04304 or LNFEKHMA_00269 or LNFEKHMA_01120

228. (R)-Propane-1,2-diol transport via diffusion (extracellular to periplasm)
   (R)-propane-1,2-diol [extracellular space] ⇌ (R)-propane-1,2-diol [periplasm]
   Genes: LNFEKHMA_03568 or LNFEKHMA_04304 or LNFEKHMA_00269 or LNFEKHMA_01120

229. L-Prolinylglycine transport via diffusion (extracellular to periplasm)
   L-prolinylglycine zwitterion [extracellular space] ⇌ L-prolinylglycine zwitterion [periplasm]
   Genes: LNFEKHMA_03568 or LNFEKHMA_04304 or LNFEKHMA_00269 or LNFEKHMA_01120

230. fructose 6-phosphate transport via diffusion (extracellular to periplasm)
   beta-D-fructofuranose 6-phosphate(2-) [extracellular space] ⇌ beta-D-fructofuranose 6-phosphate(2-) [periplasm]
   Genes: LNFEKHMA_03568 or LNFEKHMA_04304 or LNFEKHMA_00269 or LNFEKHMA_01120

231. D-glucosamine 6-phosphate transport via diffusion (extracellular to periplasm)
   alpha-D-glucosamine 6-phosphate(1-) [extracellular space] ⇌ alpha-D-glucosamine 6-phosphate(1-) [periplasm]
   Genes: LNFEKHMA_03568 or LNFEKHMA_04304 or LNFEKHMA_00269 or LNFEKHMA_01120

232. L-Cysteinylglycine transport via diffusion (extracellular to periplasm)
   L-cysteinylglycine zwitterion [extracellular space] ⇌ L-cysteinylglycine zwitterion [periplasm]
   Genes: LNFEKHMA_03568 or LNFEKHMA_04304 or LNFEKHMA_00269 or LNFEKHMA_01120

233. glutathione (ox) transport via diffusion (extracellular to periplasm)
   glutathione disulfide(2-) [extracellular space] ⇌ glutathione disulfide(2-) [periplasm]
   Genes: LNFEKHMA_03568 or LNFEKHMA_04304 or LNFEKHMA_00269 or LNFEKHMA_01120

234. glutathione transport via diffusion (extracellular to periplasm)
   glutathionate(1-) [extracellular space] ⇌ glutathionate(1-) [periplasm]
   Genes: LNFEKHMA_03568 or LNFEKHMA_04304 or LNFEKHMA_00269 or LNFEKHMA_01120

235. L-galactonate transport via diffusion (extracellular to periplasm)
   L-galactonate [extracellular space] ⇌ L-galactonate [periplasm]
   Genes: LNFEKHMA_01120 or LNFEKHMA_00269 or LNFEKHMA_04304 or LNFEKHMA_03568

236. D-Malate transport via diffusion (extracellular to periplasm)
   (R)-malate(2-) [extracellular space] ⇌ (R)-malate(2-) [periplasm]
   Genes: LNFEKHMA_00269 or LNFEKHMA_01120 or LNFEKHMA_03568 or LNFEKHMA_04304

237. Orotate transport via diffusion (extracellular to periplasm)
   orotate [extracellular space] ⇌ orotate [periplasm]
   Genes: LNFEKHMA_00269 or LNFEKHMA_04304 or LNFEKHMA_01120 or LNFEKHMA_03568

238. 5-Dehydro-D-gluconate transport via diffusion (extracellular to periplasm)
   5-dehydro-D-gluconate [extracellular space] ⇌ 5-dehydro-D-gluconate [periplasm]
   Genes: LNFEKHMA_00269 or LNFEKHMA_03568 or LNFEKHMA_04304 or LNFEKHMA_01120

239. tungstate transport via diffusion (extracellular to periplasm)
   tungstate [extracellular space] ⇌ tungstate [periplasm]
   Genes: LNFEKHMA_04304 or LNFEKHMA_01120 or LNFEKHMA_00269 or LNFEKHMA_03568

240. 5-Methylthio-D-ribose transport via proton diffusion (extracellular to periplasm)
   S-methyl-5-thio-D-ribofuranose [extracellular space] ⇌ S-methyl-5-thio-D-ribofuranose [periplasm]
   Genes: LNFEKHMA_00269 or LNFEKHMA_04304 or LNFEKHMA_01120 or LNFEKHMA_03568

241. propionate transport via diffusion
   propionate [extracellular space] ⇌ propionate [periplasm]
   Genes: LNFEKHMA_03568 or LNFEKHMA_00269 or LNFEKHMA_04304 or LNFEKHMA_01120

242. psicoselysine transporter via diffusion (extracellular)
   psicosyllysine(1+) [extracellular space] ⇌ psicosyllysine(1+) [periplasm]
   Genes: LNFEKHMA_04304 or LNFEKHMA_01120 or LNFEKHMA_00269 or LNFEKHMA_03568

243. thymine transport via diffusion (extracellular to periplasm)
   thymine [extracellular space] ⇌ thymine [periplasm]
   Genes: LNFEKHMA_03568 or LNFEKHMA_00269 or LNFEKHMA_01120 or LNFEKHMA_04304

244. L-alanyl-D-glutamate transport via diffusion (extracellular to periplasm)
   L-alanyl-D-glutamate(1-) [extracellular space] ⇌ L-alanyl-D-glutamate(1-) [periplasm]
   Genes: LNFEKHMA_01120 or LNFEKHMA_00269 or LNFEKHMA_03568 or LNFEKHMA_04304

245. 3-hydroxypropionate transport via diffusion (extracellular to periplasm)
   3-hydroxypropionate [extracellular space] ⇌ 3-hydroxypropionate [periplasm]
   Genes: LNFEKHMA_00269 or LNFEKHMA_04304 or LNFEKHMA_01120 or LNFEKHMA_03568

246. Minocycline transport via diffusion (extracellular to periplasm)
   minocycline zwitterion [extracellular space] ⇌ minocycline zwitterion [periplasm]
   Genes: LNFEKHMA_00269 or LNFEKHMA_03568 or LNFEKHMA_04304 or LNFEKHMA_01120

247. Doxorubicin transport via diffusion (extracellular to periplasm)
   doxorubicin [extracellular space] ⇌ doxorubicin [periplasm]
   Genes: LNFEKHMA_04304 or LNFEKHMA_01120 or LNFEKHMA_00269 or LNFEKHMA_03568

248. selenate transport via diffusion (extracellular to periplasm)
   selenate [extracellular space] ⇌ selenate [periplasm]
   Genes: LNFEKHMA_00269 or LNFEKHMA_04304 or LNFEKHMA_01120 or LNFEKHMA_03568

249. Methanol transport via diffusion (extracellular to periplasm)
   methanol [extracellular space] ⇌ methanol [periplasm]
   Genes: LNFEKHMA_04304 or LNFEKHMA_00269 or LNFEKHMA_01120 or LNFEKHMA_03568

250. Tetracycline transport via diffusion (extracellular to periplasm)
   tetracycline zwitterion [extracellular space] ⇌ tetracycline zwitterion [periplasm]
   Genes: LNFEKHMA_04304 or LNFEKHMA_03568 or LNFEKHMA_00269 or LNFEKHMA_01120

251. Chloramphenicol transport via diffusion (extracellular to periplasm)
   chloramphenicol [extracellular space] ⇌ chloramphenicol [periplasm]
   Genes: LNFEKHMA_01120 or LNFEKHMA_04304 or LNFEKHMA_00269 or LNFEKHMA_03568

252. L-alanyl-L-glutamate transport via diffusion (extracellular to periplasm)
   L-alanyl-L-glutamate(1-) [extracellular space] ⇌ L-alanyl-L-glutamate(1-) [periplasm]
   Genes: LNFEKHMA_00269 or LNFEKHMA_03568 or LNFEKHMA_04304 or LNFEKHMA_01120

253. selenite transport via diffusion (extracellular to periplasm)
   selenite(2-) [extracellular space] ⇌ selenite(2-) [periplasm]
   Genes: LNFEKHMA_00269 or LNFEKHMA_04304 or LNFEKHMA_01120 or LNFEKHMA_03568

254. D-tartrate transport via diffusion (extracellular to periplasm)
   D-tartrate(2-) [extracellular space] ⇌ D-tartrate(2-) [periplasm]
   Genes: LNFEKHMA_00269 or LNFEKHMA_01120 or LNFEKHMA_03568 or LNFEKHMA_04304

255. Biotin transport via diffusion (extracellular to periplasm)
   biotinate [extracellular space] ⇌ biotinate [periplasm]
   Genes: LNFEKHMA_01120 or LNFEKHMA_00269 or LNFEKHMA_03568 or LNFEKHMA_04304

256. arbutin transport via diffusion (extracellular to periplasm)
   hydroquinone O-beta-D-glucopyranoside [extracellular space] → hydroquinone O-beta-D-glucopyranoside [periplasm]
   Genes: LNFEKHMA_01120 or LNFEKHMA_04304 or LNFEKHMA_00269 or LNFEKHMA_03568

257. pyridoxal transport via diffusion (extracellular)
   pyridoxal [extracellular space] ⇌ pyridoxal [periplasm]
   Genes: LNFEKHMA_01120 or LNFEKHMA_04304 or LNFEKHMA_00269 or LNFEKHMA_03568

258. pyridoxine transport via diffusion (extracellular)
   pyridoxine [extracellular space] ⇌ pyridoxine [periplasm]
   Genes: LNFEKHMA_01120 or LNFEKHMA_04304 or LNFEKHMA_00269 or LNFEKHMA_03568

259. D-xylonate transport via diffusion (extracellular)
   D-xylonate [extracellular space] ⇌ D-xylonate [periplasm]
   Genes: LNFEKHMA_00269 or LNFEKHMA_04304 or LNFEKHMA_01120

260. pyridoxamine transport via diffusion (extracellular)
   pyridoxaminium(1+) [extracellular space] ⇌ pyridoxaminium(1+) [periplasm]
   Genes: LNFEKHMA_01120 or LNFEKHMA_04304 or LNFEKHMA_00269 or LNFEKHMA_03568

261. Pseudouridine transport via diffusion (extracellular to periplasm)
   pseudouridine [extracellular space] ⇌ pseudouridine [periplasm]
   Genes: LNFEKHMA_04304 or LNFEKHMA_00269 or LNFEKHMA_01120 or LNFEKHMA_03568

262. chitobiose transport via diffusion (extracellular to periplasm)
   N,N'-diacetylchitobiose [extracellular space] ⇌ N,N'-diacetylchitobiose [periplasm]
   Genes: LNFEKHMA_01120 or LNFEKHMA_04304 or LNFEKHMA_00269 or LNFEKHMA_03568 or LNFEKHMA_03992

263. D-carnitine transport via diffusion (extracellular to periplasm)
   (S)-carnitine [extracellular space] ⇌ (S)-carnitine [periplasm]
   Genes: LNFEKHMA_00269 or LNFEKHMA_01120 or LNFEKHMA_03568 or LNFEKHMA_04304

264. Cellobiose transport via diffusion (extracellular to periplasm)
   cellobiose [extracellular space] ⇌ cellobiose [periplasm]
   Genes: LNFEKHMA_03568 or LNFEKHMA_00269 or LNFEKHMA_04304 or LNFEKHMA_01120

265. uric acid transport
   7H-purine-2,6,8-triol [extracellular space] ⇌ 7H-purine-2,6,8-triol [periplasm]
   Genes: LNFEKHMA_01120 or LNFEKHMA_03568 or LNFEKHMA_04304 or LNFEKHMA_00269

266. Fluoride transport via diffusion
   fluoride [periplasm] ⇌ fluoride [extracellular space]
   Genes: LNFEKHMA_03568 or LNFEKHMA_04304 or LNFEKHMA_01120 or LNFEKHMA_00269

267. L cystine transport via diffusion extracellular to periplasm
   L-cystine [extracellular space] ⇌ L-cystine [periplasm]
   Genes: LNFEKHMA_04304 or LNFEKHMA_03568 or LNFEKHMA_00269 or LNFEKHMA_01120

268. Quinate transport via diffusion (extracellular to periplasm)
   (-)-quinic acid [extracellular space] ⇌ (-)-quinic acid [periplasm]
   Genes: LNFEKHMA_01120 or LNFEKHMA_00269 or LNFEKHMA_03568 or LNFEKHMA_04304

Subsystem: Transport, Outer Membrane Porin